Longilinea_sp (FreilichLab/Supplementary_methanogenesis): Anthocyanin biosynthesis
Organism: an organism or community that the file does not name
6 reactions and 1 gene.
The model file names no subsystems; reactions are grouped by the subsystem or pathway that their identifiers have in BiGG, VMH, KEGG or MetaCyc, so a group may be only a fragment of its pathway.

1. hydroxycinnamoyl CoA anthocyanidin 3 5 diglucoside 5 O glucoside 6 O hydroxycinnamoyltransferase, EC 2.3.1.153
   Delphin + 4-Coumaroyl-CoA ⇌ Delphinidin 3-O-beta-D-glucoside 5-O-(6-coumaroyl-beta-D-glucoside) + CoA  (cytosol_0)
   Genes: fig_6666666_929602_peg_1740

2. hydroxycinnamoyl CoA anthocyanidin 3 5 diglucoside 5 O glucoside 6 O hydroxycinnamoyltransferase, EC 2.3.1.153
   Delphin + Caffeoyl-CoA ⇌ CoA + Delphinidin 3-glucoside 5-caffoyl-glucoside  (cytosol_0)
   Genes: fig_6666666_929602_peg_1740

3. hydroxycinnamoyl CoA anthocyanidin 3 5 diglucoside 5 O glucoside 6 O hydroxycinnamoyltransferase, EC 2.3.1.153
   4-Coumaroyl-CoA + Pelargonin ⇌ Pelargonidin 3-O-beta-D-glucoside 5-O-(6-coumaroyl-beta-D-glucoside) + CoA  (cytosol_0)
   Genes: fig_6666666_929602_peg_1740

4. hydroxycinnamoyl CoA anthocyanidin 3 5 diglucoside 5 O glucoside 6 O hydroxycinnamoyltransferase, EC 2.3.1.153
   Caffeoyl-CoA + Pelargonin ⇌ CoA + Pelargonidin 3-glucoside 5-caffeoylglucoside  (cytosol_0)
   Genes: fig_6666666_929602_peg_1740

5. hydroxycinnamoyl CoA anthocyanidin 3 5 diglucoside 5 O glucoside 6 O hydroxycinnamoyltransferase, EC 2.3.1.153
   4-Coumaroyl-CoA + Cyanin ⇌ Cyanidin 3-O-beta-D-glucoside 5-O-(6-coumaroyl-beta-D-glucoside) + CoA  (cytosol_0)
   Genes: fig_6666666_929602_peg_1740

6. hydroxycinnamoyl CoA anthocyanidin 3 5 diglucoside 5 O glucoside 6 O hydroxycinnamoyltransferase, EC 2.3.1.153
   Caffeoyl-CoA + Cyanin ⇌ Cyanidin 3-glucoside 5-caffeoylglucoside + CoA  (cytosol_0)
   Genes: fig_6666666_929602_peg_1740